Pathway: Fatty acid metabolism - Brevundimonas sp. SGAir0440
KEGG pathway brev01212
Organism: Brevundimonas sp. SGAir0440 (Prokaryotes > Bacteria > Alphaproteobacteria > Brevundimonas)
Genes are placed on KEGG's reference pathway by orthology. The organism may not use every step.
Class: Pathway map

Fatty acid biosynthesis, elongation (module M00083, complete in this genome):
1. Acetyl-[acyl-carrier protein] + Malonyl-[acyl-carrier protein] => Acetoacetyl-[acp]. Acetyl-[acyl-carrier protein] + Malonyl-[acyl-carrier protein] <=> Acetoacetyl-[acp] + CO2 + Acyl-carrier protein (R04355, EC 2.3.1.179, 2.3.1.41). Catalysed by 3-oxoacyl-[acyl-carrier-protein] synthase I: fabB (E7T10_02950); 3-oxoacyl-[acyl-carrier-protein] synthase II: fabF (E7T10_08730).
2. Acetoacetyl-[acp] => (3R)-3-Hydroxybutanoyl-[acyl-carrier protein]. (3R)-3-Hydroxybutanoyl-[acyl-carrier protein] + NADP+ <=> Acetoacetyl-[acp] + NADPH + H+ (R04533, EC 1.1.1.100). Catalysed by 3-oxoacyl-[acyl-carrier protein] reductase: E7T10_03450, E7T10_06295, fabG (E7T10_08720).
3. (3R)-3-Hydroxybutanoyl-[acyl-carrier protein] => But-2-enoyl-[acyl-carrier protein]. (3R)-3-Hydroxybutanoyl-[acyl-carrier protein] <=> But-2-enoyl-[acyl-carrier protein] + H2O (R04428, EC 4.2.1.59). Catalysed by 3-hydroxyacyl-[acyl-carrier protein] dehydratase / trans-2-decenoyl-[acyl-carrier protein] isomerase: fabA (E7T10_02945); 3-hydroxyacyl-[acyl-carrier-protein] dehydratase: fabZ (E7T10_09300).
4. But-2-enoyl-[acyl-carrier protein] => Butyryl-[acp]. Butyryl-[acp] + NAD+ <=> But-2-enoyl-[acyl-carrier protein] + NADH + H+ (R04429, EC 1.3.1.9). Catalysed by enoyl-[acyl-carrier protein] reductase I: E7T10_00455. Alternatively: Butyryl-[acp] + NADP+ <=> But-2-enoyl-[acyl-carrier protein] + NADPH + H+ (R04430, EC 1.3.1.10). Catalysed by enoyl-[acyl-carrier protein] reductase I: E7T10_00455.
5. Butyryl-[acp] + Malonyl-[acyl-carrier protein] => 3-Oxohexanoyl-[acp]. Butyryl-[acp] + Malonyl-[acyl-carrier protein] <=> 3-Oxohexanoyl-[acp] + CO2 + Acyl-carrier protein (R04952, EC 2.3.1.179, 2.3.1.41). Catalysed by 3-oxoacyl-[acyl-carrier-protein] synthase I: fabB; 3-oxoacyl-[acyl-carrier-protein] synthase II: fabF.
6. 3-Oxohexanoyl-[acp] => (3R)-3-Hydroxyhexanoyl-[acyl-carrier protein]. (3R)-3-Hydroxyhexanoyl-[acyl-carrier protein] + NADP+ <=> 3-Oxohexanoyl-[acp] + NADPH + H+ (R04953, EC 1.1.1.100). Catalysed by 3-oxoacyl-[acyl-carrier protein] reductase: E7T10_03450, E7T10_06295, fabG.
7. (3R)-3-Hydroxyhexanoyl-[acyl-carrier protein] => trans-Hex-2-enoyl-[acp]. (3R)-3-Hydroxyhexanoyl-[acyl-carrier protein] <=> trans-Hex-2-enoyl-[acp] + H2O (R04954, EC 4.2.1.59). Catalysed by 3-hydroxyacyl-[acyl-carrier protein] dehydratase / trans-2-decenoyl-[acyl-carrier protein] isomerase: fabA; 3-hydroxyacyl-[acyl-carrier-protein] dehydratase: fabZ.
8. trans-Hex-2-enoyl-[acp] => Hexanoyl-[acp]. Hexanoyl-[acp] + NAD+ <=> trans-Hex-2-enoyl-[acp] + NADH + H+ (R04955, EC 1.3.1.9). Catalysed by enoyl-[acyl-carrier protein] reductase I: E7T10_00455. Alternatively: Hexanoyl-[acp] + NADP+ <=> trans-Hex-2-enoyl-[acp] + NADPH + H+ (R04956, EC 1.3.1.10). Catalysed by enoyl-[acyl-carrier protein] reductase I: E7T10_00455.
9. Hexanoyl-[acp] + Malonyl-[acyl-carrier protein] => 3-Oxooctanoyl-[acp]. Hexanoyl-[acp] + Malonyl-[acyl-carrier protein] <=> 3-Oxooctanoyl-[acp] + CO2 + Acyl-carrier protein (R04957, EC 2.3.1.179, 2.3.1.41). Catalysed by 3-oxoacyl-[acyl-carrier-protein] synthase I: fabB; 3-oxoacyl-[acyl-carrier-protein] synthase II: fabF.
10. 3-Oxooctanoyl-[acp] => (3R)-3-Hydroxyoctanoyl-[acyl-carrier protein]. (3R)-3-Hydroxyoctanoyl-[acyl-carrier protein] + NADP+ <=> 3-Oxooctanoyl-[acp] + NADPH + H+ (R04536, EC 1.1.1.100). Catalysed by 3-oxoacyl-[acyl-carrier protein] reductase: E7T10_03450, E7T10_06295, fabG.
11. (3R)-3-Hydroxyoctanoyl-[acyl-carrier protein] => trans-Oct-2-enoyl-[acp]. (3R)-3-Hydroxyoctanoyl-[acyl-carrier protein] <=> trans-Oct-2-enoyl-[acp] + H2O (R04537, EC 4.2.1.59). Catalysed by 3-hydroxyacyl-[acyl-carrier protein] dehydratase / trans-2-decenoyl-[acyl-carrier protein] isomerase: fabA; 3-hydroxyacyl-[acyl-carrier-protein] dehydratase: fabZ.
12. trans-Oct-2-enoyl-[acp] => Octanoyl-[acp]. Octanoyl-[acp] + NAD+ <=> trans-Oct-2-enoyl-[acp] + NADH + H+ (R04958, EC 1.3.1.9). Catalysed by enoyl-[acyl-carrier protein] reductase I: E7T10_00455. Alternatively: Octanoyl-[acp] + NADP+ <=> trans-Oct-2-enoyl-[acp] + NADPH + H+ (R04959, EC 1.3.1.10). Catalysed by enoyl-[acyl-carrier protein] reductase I: E7T10_00455.
13. Octanoyl-[acp] + Malonyl-[acyl-carrier protein] => 3-Oxodecanoyl-[acp]. Octanoyl-[acp] + Malonyl-[acyl-carrier protein] <=> 3-Oxodecanoyl-[acp] + CO2 + Acyl-carrier protein (R04960, EC 2.3.1.179, 2.3.1.41). Catalysed by 3-oxoacyl-[acyl-carrier-protein] synthase I: fabB; 3-oxoacyl-[acyl-carrier-protein] synthase II: fabF.
14. 3-Oxodecanoyl-[acp] => (3R)-3-Hydroxydecanoyl-[acyl-carrier protein]. (3R)-3-Hydroxydecanoyl-[acyl-carrier protein] + NADP+ <=> 3-Oxodecanoyl-[acp] + NADPH (R04534, EC 1.1.1.100). Catalysed by 3-oxoacyl-[acyl-carrier protein] reductase: E7T10_03450, E7T10_06295, fabG.
15. (3R)-3-Hydroxydecanoyl-[acyl-carrier protein] => trans-Dec-2-enoyl-[acp]. (3R)-3-Hydroxydecanoyl-[acyl-carrier protein] <=> trans-Dec-2-enoyl-[acp] + H2O (R04535, EC 4.2.1.59). Catalysed by 3-hydroxyacyl-[acyl-carrier protein] dehydratase / trans-2-decenoyl-[acyl-carrier protein] isomerase: fabA; 3-hydroxyacyl-[acyl-carrier-protein] dehydratase: fabZ.
16. trans-Dec-2-enoyl-[acp] => Decanoyl-[acp]. Decanoyl-[acp] + NAD+ <=> trans-Dec-2-enoyl-[acp] + NADH + H+ (R04961, EC 1.3.1.9). Catalysed by enoyl-[acyl-carrier protein] reductase I: E7T10_00455. Alternatively: Decanoyl-[acp] + NADP+ <=> trans-Dec-2-enoyl-[acp] + NADPH + H+ (R04962, EC 1.3.1.10). Catalysed by enoyl-[acyl-carrier protein] reductase I: E7T10_00455.
17. Decanoyl-[acp] + Malonyl-[acyl-carrier protein] => 3-Oxododecanoyl-[acp]. Decanoyl-[acp] + Malonyl-[acyl-carrier protein] <=> 3-Oxododecanoyl-[acp] + CO2 + Acyl-carrier protein (R04963, EC 2.3.1.179, 2.3.1.41). Catalysed by 3-oxoacyl-[acyl-carrier-protein] synthase I: fabB; 3-oxoacyl-[acyl-carrier-protein] synthase II: fabF.
18. 3-Oxododecanoyl-[acp] => (3R)-3-Hydroxydodecanoyl-[acyl-carrier protein]. (3R)-3-Hydroxydodecanoyl-[acyl-carrier protein] + NADP+ <=> 3-Oxododecanoyl-[acp] + NADPH + H+ (R04964, EC 1.1.1.100). Catalysed by 3-oxoacyl-[acyl-carrier protein] reductase: E7T10_03450, E7T10_06295, fabG.
19. (3R)-3-Hydroxydodecanoyl-[acyl-carrier protein] => trans-Dodec-2-enoyl-[acp]. (3R)-3-Hydroxydodecanoyl-[acyl-carrier protein] <=> trans-Dodec-2-enoyl-[acp] + H2O (R04965, EC 4.2.1.59). Catalysed by 3-hydroxyacyl-[acyl-carrier protein] dehydratase / trans-2-decenoyl-[acyl-carrier protein] isomerase: fabA; 3-hydroxyacyl-[acyl-carrier-protein] dehydratase: fabZ.
20. trans-Dodec-2-enoyl-[acp] => Dodecanoyl-[acyl-carrier protein]. Dodecanoyl-[acyl-carrier protein] + NAD+ <=> trans-Dodec-2-enoyl-[acp] + NADH + H+ (R04724, EC 1.3.1.9). Catalysed by enoyl-[acyl-carrier protein] reductase I: E7T10_00455. Alternatively: Dodecanoyl-[acyl-carrier protein] + NADP+ <=> trans-Dodec-2-enoyl-[acp] + NADPH + H+ (R04725, EC 1.3.1.10). Catalysed by enoyl-[acyl-carrier protein] reductase I: E7T10_00455.
21. Dodecanoyl-[acyl-carrier protein] + Malonyl-[acyl-carrier protein] => 3-Oxotetradecanoyl-[acp]. Dodecanoyl-[acyl-carrier protein] + Malonyl-[acyl-carrier protein] <=> 3-Oxotetradecanoyl-[acp] + CO2 + Acyl-carrier protein (R04726, EC 2.3.1.179, 2.3.1.41). Catalysed by 3-oxoacyl-[acyl-carrier-protein] synthase I: fabB; 3-oxoacyl-[acyl-carrier-protein] synthase II: fabF.
22. 3-Oxotetradecanoyl-[acp] => (3R)-3-Hydroxytetradecanoyl-[acyl-carrier protein]. (3R)-3-Hydroxytetradecanoyl-[acyl-carrier protein] + NADP+ <=> 3-Oxotetradecanoyl-[acp] + NADPH + H+ (R04566, EC 1.1.1.100). Catalysed by 3-oxoacyl-[acyl-carrier protein] reductase: E7T10_03450, E7T10_06295, fabG.
23. (3R)-3-Hydroxytetradecanoyl-[acyl-carrier protein] => trans-Tetradec-2-enoyl-[acp]. (3R)-3-Hydroxytetradecanoyl-[acyl-carrier protein] <=> trans-Tetradec-2-enoyl-[acp] + H2O (R04568, EC 4.2.1.59). Catalysed by 3-hydroxyacyl-[acyl-carrier protein] dehydratase / trans-2-decenoyl-[acyl-carrier protein] isomerase: fabA; 3-hydroxyacyl-[acyl-carrier-protein] dehydratase: fabZ.
24. trans-Tetradec-2-enoyl-[acp] => Tetradecanoyl-[acp]. Tetradecanoyl-[acp] + NAD+ <=> trans-Tetradec-2-enoyl-[acp] + NADH + H+ (R04966, EC 1.3.1.9). Catalysed by enoyl-[acyl-carrier protein] reductase I: E7T10_00455. Alternatively: Tetradecanoyl-[acp] + NADP+ <=> trans-Tetradec-2-enoyl-[acp] + NADPH + H+ (R04967, EC 1.3.1.10). Catalysed by enoyl-[acyl-carrier protein] reductase I: E7T10_00455.
25. Tetradecanoyl-[acp] + Malonyl-[acyl-carrier protein] => 3-Oxohexadecanoyl-[acp]. Tetradecanoyl-[acp] + Malonyl-[acyl-carrier protein] <=> 3-Oxohexadecanoyl-[acp] + CO2 + Acyl-carrier protein (R04968, EC 2.3.1.179, 2.3.1.41). Catalysed by 3-oxoacyl-[acyl-carrier-protein] synthase I: fabB; 3-oxoacyl-[acyl-carrier-protein] synthase II: fabF.
26. 3-Oxohexadecanoyl-[acp] => (3R)-3-Hydroxypalmitoyl-[acyl-carrier protein]. (3R)-3-Hydroxypalmitoyl-[acyl-carrier protein] + NADP+ <=> 3-Oxohexadecanoyl-[acp] + NADPH + H+ (R04543, EC 1.1.1.100). Catalysed by 3-oxoacyl-[acyl-carrier protein] reductase: E7T10_03450, E7T10_06295, fabG.
27. (3R)-3-Hydroxypalmitoyl-[acyl-carrier protein] => trans-Hexadec-2-enoyl-[acp]. (3R)-3-Hydroxypalmitoyl-[acyl-carrier protein] <=> trans-Hexadec-2-enoyl-[acp] + H2O (R04544, EC 4.2.1.59). Catalysed by 3-hydroxyacyl-[acyl-carrier protein] dehydratase / trans-2-decenoyl-[acyl-carrier protein] isomerase: fabA; 3-hydroxyacyl-[acyl-carrier-protein] dehydratase: fabZ.
28. trans-Hexadec-2-enoyl-[acp] => Hexadecanoyl-[acp]. Hexadecanoyl-[acp] + NAD+ <=> trans-Hexadec-2-enoyl-[acp] + NADH + H+ (R04969, EC 1.3.1.9). Catalysed by enoyl-[acyl-carrier protein] reductase I: E7T10_00455. Alternatively: Hexadecanoyl-[acp] + NADP+ <=> trans-Hexadec-2-enoyl-[acp] + NADPH + H+ (R04970, EC 1.3.1.10). Catalysed by enoyl-[acyl-carrier protein] reductase I: E7T10_00455.

beta-Oxidation (module M00087, complete in this genome):
1. Palmitoyl-CoA => trans-Hexadec-2-enoyl-CoA. Palmitoyl-CoA + FAD <=> trans-Hexadec-2-enoyl-CoA + FADH2 (R01279, EC 1.3.8.7, 1.3.8.8). Catalysed by acyl-CoA dehydrogenase: E7T10_08990; long-chain-acyl-CoA dehydrogenase: E7T10_14300.
2. trans-Hexadec-2-enoyl-CoA <=> (S)-3-Hydroxyhexadecanoyl-CoA. (S)-3-Hydroxyhexadecanoyl-CoA <=> trans-Hexadec-2-enoyl-CoA + H2O (R04738, EC 4.2.1.17). Catalysed by 3-hydroxyacyl-CoA dehydrogenase / enoyl-CoA hydratase / 3-hydroxybutyryl-CoA epimerase: E7T10_02715.
3. (S)-3-Hydroxyhexadecanoyl-CoA <=> 3-Oxopalmitoyl-CoA. (S)-3-Hydroxyhexadecanoyl-CoA + NAD+ <=> 3-Oxopalmitoyl-CoA + NADH + H+ (R04737, EC 1.1.1.35). Catalysed by 3-hydroxyacyl-CoA dehydrogenase / enoyl-CoA hydratase / 3-hydroxybutyryl-CoA epimerase: E7T10_02715.
4. 3-Oxopalmitoyl-CoA <=> Tetradecanoyl-CoA + Acetyl-CoA. Reaction R03991. No gene is listed for this step.
5. Tetradecanoyl-CoA => trans-Tetradec-2-enoyl-CoA. Tetradecanoyl-CoA + FAD <=> trans-Tetradec-2-enoyl-CoA + FADH2 (R03990, EC 1.3.8.7, 1.3.8.8). Catalysed by acyl-CoA dehydrogenase: E7T10_08990; long-chain-acyl-CoA dehydrogenase: E7T10_14300.
6. trans-Tetradec-2-enoyl-CoA <=> (S)-3-Hydroxytetradecanoyl-CoA. (S)-3-Hydroxytetradecanoyl-CoA <=> trans-Tetradec-2-enoyl-CoA + H2O (R04740, EC 4.2.1.17). Catalysed by 3-hydroxyacyl-CoA dehydrogenase / enoyl-CoA hydratase / 3-hydroxybutyryl-CoA epimerase: E7T10_02715.
7. (S)-3-Hydroxytetradecanoyl-CoA <=> 3-Oxotetradecanoyl-CoA. (S)-3-Hydroxytetradecanoyl-CoA + NAD+ <=> 3-Oxotetradecanoyl-CoA + NADH (R04739, EC 1.1.1.35). Catalysed by 3-hydroxyacyl-CoA dehydrogenase / enoyl-CoA hydratase / 3-hydroxybutyryl-CoA epimerase: E7T10_02715.
8. 3-Oxotetradecanoyl-CoA <=> Lauroyl-CoA + Acetyl-CoA. Reaction R03858. No gene is listed for this step.
9. Lauroyl-CoA => 2-trans-Dodecenoyl-CoA. Lauroyl-CoA + FAD <=> 2-trans-Dodecenoyl-CoA + FADH2 (R03857, EC 1.3.8.7, 1.3.8.8). Catalysed by acyl-CoA dehydrogenase: E7T10_08990; long-chain-acyl-CoA dehydrogenase: E7T10_14300.
10. 2-trans-Dodecenoyl-CoA <=> (S)-3-Hydroxydodecanoyl-CoA. (S)-3-Hydroxydodecanoyl-CoA <=> 2-trans-Dodecenoyl-CoA + H2O (R04170, EC 4.2.1.17). Catalysed by 3-hydroxyacyl-CoA dehydrogenase / enoyl-CoA hydratase / 3-hydroxybutyryl-CoA epimerase: E7T10_02715.
11. (S)-3-Hydroxydodecanoyl-CoA <=> 3-Oxododecanoyl-CoA. (S)-3-Hydroxydodecanoyl-CoA + NAD+ <=> 3-Oxododecanoyl-CoA + NADH + H+ (R04741, EC 1.1.1.35). Catalysed by 3-hydroxyacyl-CoA dehydrogenase / enoyl-CoA hydratase / 3-hydroxybutyryl-CoA epimerase: E7T10_02715.
12. 3-Oxododecanoyl-CoA <=> Decanoyl-CoA + Acetyl-CoA. Reaction R04742. No gene is listed for this step.
13. Decanoyl-CoA => trans-Dec-2-enoyl-CoA. Decanoyl-CoA + FAD <=> trans-Dec-2-enoyl-CoA + FADH2 (R04754, EC 1.3.8.7, 1.3.8.8). Catalysed by acyl-CoA dehydrogenase: E7T10_08990; long-chain-acyl-CoA dehydrogenase: E7T10_14300.
14. trans-Dec-2-enoyl-CoA <=> (S)-Hydroxydecanoyl-CoA. (S)-Hydroxydecanoyl-CoA <=> trans-Dec-2-enoyl-CoA + H2O (R04744, EC 4.2.1.17). Catalysed by 3-hydroxyacyl-CoA dehydrogenase / enoyl-CoA hydratase / 3-hydroxybutyryl-CoA epimerase: E7T10_02715.
15. (S)-Hydroxydecanoyl-CoA <=> 3-Oxodecanoyl-CoA. Reaction R04743. No gene is listed for this step.
16. 3-Oxodecanoyl-CoA <=> Octanoyl-CoA + Acetyl-CoA. Reaction R03778. No gene is listed for this step.
17. Octanoyl-CoA => trans-Oct-2-enoyl-CoA. Octanoyl-CoA + FAD <=> trans-Oct-2-enoyl-CoA + FADH2 (R03777, EC 1.3.8.7, 1.3.8.8). Catalysed by acyl-CoA dehydrogenase: E7T10_08990; long-chain-acyl-CoA dehydrogenase: E7T10_14300.
18. trans-Oct-2-enoyl-CoA <=> (S)-3-Hydroxyoctanoyl-CoA. (S)-3-Hydroxyoctanoyl-CoA <=> trans-Oct-2-enoyl-CoA + H2O (R04746, EC 4.2.1.17). Catalysed by 3-hydroxyacyl-CoA dehydrogenase / enoyl-CoA hydratase / 3-hydroxybutyryl-CoA epimerase: E7T10_02715.
19. (S)-3-Hydroxyoctanoyl-CoA <=> 3-Oxooctanoyl-CoA. (S)-3-Hydroxyoctanoyl-CoA + NAD+ <=> 3-Oxooctanoyl-CoA + NADH + H+ (R04745, EC 1.1.1.35). Catalysed by 3-hydroxyacyl-CoA dehydrogenase / enoyl-CoA hydratase / 3-hydroxybutyryl-CoA epimerase: E7T10_02715.
20. 3-Oxooctanoyl-CoA <=> Hexanoyl-CoA + Acetyl-CoA. Reaction R04747. No gene is listed for this step.
21. Hexanoyl-CoA => trans-Hex-2-enoyl-CoA. Hexanoyl-CoA + FAD <=> trans-Hex-2-enoyl-CoA + FADH2 (R04751, EC 1.3.8.7, 1.3.8.8). Catalysed by acyl-CoA dehydrogenase: E7T10_08990; long-chain-acyl-CoA dehydrogenase: E7T10_14300.
22. trans-Hex-2-enoyl-CoA <=> (S)-Hydroxyhexanoyl-CoA. (S)-Hydroxyhexanoyl-CoA <=> trans-Hex-2-enoyl-CoA + H2O (R04749, EC 4.2.1.17). Catalysed by 3-hydroxyacyl-CoA dehydrogenase / enoyl-CoA hydratase / 3-hydroxybutyryl-CoA epimerase: E7T10_02715.
23. (S)-Hydroxyhexanoyl-CoA <=> 3-Oxohexanoyl-CoA. (S)-Hydroxyhexanoyl-CoA + NAD+ <=> 3-Oxohexanoyl-CoA + NADH + H+ (R04748, EC 1.1.1.35). Catalysed by 3-hydroxyacyl-CoA dehydrogenase / enoyl-CoA hydratase / 3-hydroxybutyryl-CoA epimerase: E7T10_02715.
24. 3-Oxohexanoyl-CoA <=> Butanoyl-CoA + Acetyl-CoA. Acetyl-CoA + Butanoyl-CoA <=> CoA + 3-Oxohexanoyl-CoA (R01177, EC 2.3.1.9). Catalysed by acetyl-CoA C-acetyltransferase: E7T10_00695, E7T10_02720, E7T10_04140, E7T10_05285.
25. Butanoyl-CoA <=> Crotonoyl-CoA. Butanoyl-CoA + FAD <=> FADH2 + Crotonoyl-CoA (R01175, EC 1.3.8.7). Catalysed by acyl-CoA dehydrogenase: E7T10_08990.
26. Crotonoyl-CoA <=> (S)-3-Hydroxybutanoyl-CoA. (S)-3-Hydroxybutanoyl-CoA <=> Crotonoyl-CoA + H2O (R03026, EC 4.2.1.17). Catalysed by 3-hydroxyacyl-CoA dehydrogenase / enoyl-CoA hydratase / 3-hydroxybutyryl-CoA epimerase: E7T10_02715.
27. (S)-3-Hydroxybutanoyl-CoA <=> Acetoacetyl-CoA. (S)-3-Hydroxybutanoyl-CoA + NAD+ <=> Acetoacetyl-CoA + NADH + H+ (R01975, EC 1.1.1.35). Catalysed by 3-hydroxyacyl-CoA dehydrogenase / enoyl-CoA hydratase / 3-hydroxybutyryl-CoA epimerase: E7T10_02715.
28. Acetoacetyl-CoA <=> Acetyl-CoA. 2 Acetyl-CoA <=> CoA + Acetoacetyl-CoA (R00238, EC 2.3.1.9). Catalysed by acetyl-CoA C-acetyltransferase: E7T10_00695, E7T10_02720, E7T10_04140, E7T10_05285.

Fatty acid biosynthesis, initiation (module M00082, complete in this genome):
1. Acetyl-CoA => Malonyl-CoA. ATP + Acetyl-CoA + HCO3- <=> ADP + Orthophosphate + Malonyl-CoA (R00742, EC 6.4.1.2). Catalysed by acetyl-CoA carboxylase, biotin carboxylase subunit: accC (E7T10_08065); acetyl-CoA carboxylase carboxyl transferase subunit alpha: E7T10_11140; acetyl-CoA carboxylase carboxyl transferase subunit beta: E7T10_03990; acetyl-CoA carboxylase biotin carboxyl carrier protein: accB (E7T10_08070).
2. Malonyl-CoA => Malonyl-[acyl-carrier protein]. Malonyl-CoA + Acyl-carrier protein <=> CoA + Malonyl-[acyl-carrier protein] (R01626, EC 2.3.1.39). Catalysed by [acyl-carrier-protein] S-malonyltransferase: fabD (E7T10_08715).
3. From the substrate of step 1: Acetyl-CoA => Acetyl-[acyl-carrier protein]. Reaction R01624. No gene is listed for this step.
4. Acetyl-[acyl-carrier protein] + Malonyl-[acyl-carrier protein] => Acetoacetyl-[acp]. Reaction R04355 (fabB, fabF), as in step 1 of module M00083.
Alternative to steps 3-4: Acetyl-CoA + Malonyl-[acyl-carrier protein] => Acetoacetyl-[acp]. Acetyl-CoA + Malonyl-[acyl-carrier protein] <=> Acetoacetyl-[acp] + CoA + CO2 (R10707, EC 2.3.1.180). Catalysed by 3-oxoacyl-[acyl-carrier-protein] synthase III: E7T10_09555.

Further reactions:
Hexadecanoic acid => Palmitoyl-CoA. ATP + Hexadecanoic acid + CoA <=> AMP + Palmitoyl-CoA + Diphosphate (R01280, EC 6.2.1.3). Catalysed by long-chain-fatty-acid---CoA ligase: E7T10_06245.
Hexadecanoyl-[acp] => 3-Oxostearoyl-[acp]. Hexadecanoyl-[acp] + Malonyl-[acyl-carrier protein] <=> 3-Oxostearoyl-[acp] + Acyl-carrier protein + CO2 (R07762, EC 2.3.1.179, 2.3.1.41). Catalysed by 3-oxoacyl-[acyl-carrier-protein] synthase I: fabB; 3-oxoacyl-[acyl-carrier-protein] synthase II: fabF.
3-Oxostearoyl-[acp] => (3R)-3-Hydroxyoctadecanoyl-[acyl-carrier protein]. 3-Oxostearoyl-[acp] + NADPH + H+ <=> (3R)-3-Hydroxyoctadecanoyl-[acyl-carrier protein] + NADP+ (R07763, EC 1.1.1.100). Catalysed by 3-oxoacyl-[acyl-carrier protein] reductase: E7T10_03450, E7T10_06295, fabG.
(3R)-3-Hydroxyoctadecanoyl-[acyl-carrier protein] => (2E)-Octadecenoyl-[acp]. (3R)-3-Hydroxyoctadecanoyl-[acyl-carrier protein] <=> (2E)-Octadecenoyl-[acp] + H2O (R07764, EC 2.3.1.-, 4.2.1.-). Catalysed by 3-hydroxyacyl-[acyl-carrier-protein] dehydratase: fabZ.
(2E)-Octadecenoyl-[acp] => Octadecanoyl-[acyl-carrier protein]. (2E)-Octadecenoyl-[acp] + NADH + H+ <=> Octadecanoyl-[acyl-carrier protein] + NAD+ (R07765, EC 1.3.1.9). Catalysed by enoyl-[acyl-carrier protein] reductase I: E7T10_00455.

Modules complete in this genome:
beta-Oxidation, acyl-CoA synthesis (M00086)
Fatty acid biosynthesis, initiation (M00082)
Fatty acid biosynthesis, elongation (M00083)
beta-Oxidation (M00087)

Related pathways:
Citrate cycle (TCA cycle)
